# Metabolic pathways - Pan paniscus (bonobo) (part 13 of 15)
KEGG pathway pps01100
Organism: Pan paniscus (bonobo) (Eukaryotes > Animals > Mammals > Primates)
Projected from a reference pathway through KEGG orthologs, so not all of it need apply to this organism.

Further reactions:
* D-Xylose <=> Xylitol. Xylitol + NADP+ <=> D-Xylose + NADPH + H+ (R01431, EC 1.1.1.21). Catalysed by aldehyde reductase: AKR1B15, AKR1B10, AKR1B1.
* Cob(I)alamin <=> Cobamide coenzyme. ATP + Cob(I)alamin <=> Triphosphate + Cobamide coenzyme (R01492, EC 2.5.1.17). Catalysed by cob(I)alamin adenosyltransferase: MMAB.
* Deoxycytidine <=> dCMP. dCMP + H2O <=> Deoxycytidine + Orthophosphate (R01664, EC 3.1.3.5, 3.1.3.89). Catalysed by 5'-nucleotidase: NT5DC4, NT5C1B, NT5M, NT5C, NT5C2, NT5C1A; 5'-deoxynucleotidase: HDDC2; 5'-nucleotidase: NT5E.
* Deoxycytidine <=> dCMP. ATP + Deoxycytidine <=> ADP + dCMP (R01666, EC 2.7.1.74). Catalysed by deoxycitidine/deoxyadenosine/deoxyguanosine kinase: DCK, 117974604.
* Butanoic acid <=> Butanoyl-CoA. ATP + Butanoic acid + CoA <=> AMP + Diphosphate + Butanoyl-CoA (R01176, EC 6.2.1.2). Catalysed by medium-chain acyl-CoA synthetase: ACSM6 (100968187), 100973540, ACSM5 (100984659), ACSM4 (100992481), 100994660, 100994985, ACSM3 (100995253); medium-chain acyl-CoA ligase / lipoate-activating enzyme: 100972336.
* Pyridoxal <=> 4-Pyridoxate. Pyridoxal + Oxygen + H2O <=> 4-Pyridoxate + Hydrogen peroxide (R01709, EC 1.2.3.1). Catalysed by aldehyde oxidase: AOX1.
* Pyridoxal <=> Pyridoxamine. Pyridoxamine + H2O + Oxygen <=> Pyridoxal + Ammonia + Hydrogen peroxide (R01710, EC 1.4.3.5). Catalysed by pyridoxamine 5'-phosphate oxidase: PNPO.
* Pyridoxal <=> Pyridoxine. Pyridoxine + Oxygen <=> Pyridoxal + Hydrogen peroxide (R01711, EC 1.4.3.5). Catalysed by pyridoxamine 5'-phosphate oxidase: PNPO.
* (R)-S-Lactoylglutathione <=> (R)-Lactate. (R)-S-Lactoylglutathione + H2O <=> Glutathione + (R)-Lactate (R01736, EC 3.1.2.6). Catalysed by hydroxyacylglutathione hydrolase: 100992459, 117976339.
* D-Sorbitol <=> alpha-D-Glucose. D-Sorbitol + NADP+ <=> alpha-D-Glucose + NADPH + H+ (R01787, EC 1.1.1.21). Catalysed by aldehyde reductase: AKR1B15, AKR1B10, AKR1B1.
* Sedoheptulose <=> Sedoheptulose 7-phosphate. ATP + Sedoheptulose <=> ADP + Sedoheptulose 7-phosphate (R01844, EC 2.7.1.14). Catalysed by sedoheptulokinase: SHPK (100970027).
* D-Glucosamine <=> D-Glucosamine 6-phosphate. ATP + D-Glucosamine <=> ADP + D-Glucosamine 6-phosphate (R01961, EC 2.7.1.1). Catalysed by hexokinase: HKDC1, HK1, HK2, HK3, 100993163.
* Histamine <=> Imidazole-4-acetaldehyde. Histamine + Oxygen + H2O <=> Imidazole-4-acetaldehyde + Ammonia + Hydrogen peroxide (R02150, EC 1.4.3.22). Catalysed by diamine oxidase: AOC1.
* Imidazole-4-acetaldehyde <=> Imidazole-4-acetate. Imidazole-4-acetaldehyde + NAD+ + H2O <=> Imidazole-4-acetate + NADH + H+ (R04065, EC 1.2.1.3). Catalysed by aldehyde dehydrogenase (NAD+): ALDH3A2, ALDH2, ALDH1B1; aldehyde dehydrogenase family 9 member A1: ALDH9A1; aldehyde dehydrogenase family 7 member A1: 100970644, ALDH7A1.
* Histamine <=> N-Methylhistamine. S-Adenosyl-L-methionine + Histamine <=> S-Adenosyl-L-homocysteine + N-Methylhistamine (R02155, EC 2.1.1.8). Catalysed by histamine N-methyltransferase: HNMT (100970136).
* N-Methylhistamine <=> Methylimidazole acetaldehyde. N-Methylhistamine + H2O + Oxygen <=> Methylimidazole acetaldehyde + Ammonia + Hydrogen peroxide (R04674, EC 1.4.3.22, 1.4.3.4). Catalysed by monoamine oxidase: MAOB, MAOA; diamine oxidase: AOC1.
* Methylimidazole acetaldehyde <=> Methylimidazoleacetic acid. Methylimidazole acetaldehyde + NAD+ + H2O <=> Methylimidazoleacetic acid + NADH + H+ (R04996, EC 1.2.1.5). Catalysed by aldehyde dehydrogenase (NAD(P)+): ALDH3A1, ALDH3B2, 100993681.
* 5alpha-Pregnane-3,20-dione <=> Progesterone. 5alpha-Pregnane-3,20-dione + NADP+ <=> Progesterone + NADPH + H+ (R02208, EC 1.3.1.22). Catalysed by 3-oxo-5-alpha-steroid 4-dehydrogenase 1: SRD5A1, 117977671; 3-oxo-5-alpha-steroid 4-dehydrogenase 2: SRD5A2; 3-oxo-5-alpha-steroid 4-dehydrogenase 3 / polyprenol reductase: SRD5A3.
* Prostaglandin H2 <=> Prostaglandin G2. Prostaglandin H2 + Acceptor + H2O <=> Prostaglandin G2 + Reduced acceptor (R00073, EC 1.14.99.1). Catalysed by prostaglandin-endoperoxide synthase 1: PTGS1 (100993705); prostaglandin-endoperoxide synthase 2: PTGS2 (100985650).
* Prostaglandin G2 <=> Arachidonate. Arachidonate + 2 Oxygen <=> Prostaglandin G2 (R01590, EC 1.14.99.1). Catalysed by prostaglandin-endoperoxide synthase 1: PTGS1; prostaglandin-endoperoxide synthase 2: PTGS2.
* Arachidonate <=> Phosphatidylcholine. Phosphatidylcholine + H2O <=> 1-Acyl-sn-glycero-3-phosphocholine + Arachidonate (R01317, EC 3.1.1.4). Catalysed by secretory phospholipase A2: PLA2G1B, PLA2G12A, PLA2G2C, PLA2G2F, PLA2G2D, PLA2G5, PLA2G2A, PLA2G3, PLA2G12B, PLA2G10, PLA2G2E; phospholipase B1, membrane-associated: PLB1; cytosolic phospholipase A2: PLA2G4C, PLA2G4A, PLA2G4F, PLA2G4D, PLA2G4E, 117976139, 117977805, 117979213, 129393987; calcium-independent phospholipase A2: PLA2G6; HRAS-like suppressor 3: PLAAT2, PLAAT3.
* Arachidonate <=> 12(S)-HPETE. Arachidonate + Oxygen <=> 12(S)-HPETE (R01596, EC 1.13.11.31). Catalysed by arachidonate 12-lipoxygenase: ALOX12 (100992721), 100993999.
* 12(S)-HPETE <=> Hepoxilin A3 (R07039, EC 5.4.4.7). Catalysed by hydroperoxy icosatetraenoate dehydratase/isomerase: ALOXE3 (100972484).
* 12(S)-HPETE <=> Hepoxilin B3 (R07040, EC 5.4.4.7). Catalysed by hydroperoxy icosatetraenoate dehydratase/isomerase: ALOXE3.
* Arachidonate <=> 12(R)-HPETE. Arachidonate + Oxygen <=> 12(R)-HPETE (R07038, EC 1.13.11.-). Catalysed by arachidonate 12-lipoxygenase (R-type): ALOX12B (100972159).
* Arachidonate <=> 14,15-EET. Arachidonate + Oxygen + NADPH + H+ <=> 14,15-EET + NADP+ + H2O (R07048, EC 1.14.14.1, 1.14.14.-). Catalysed by cytochrome P450 family 2 subfamily J: CYP2J2 (100984148); cytochrome P450 family 2 subfamily B6: CYP2B6; cytochrome P450 family 2 subfamily C8: CYP2C8; cytochrome P450 family 2 subfamily C9: CYP2C9.
* 14,15-EET <=> 14,15-DHET. 14,15-EET + H2O <=> 14,15-DHET (R07108, EC 3.3.2.10). Catalysed by soluble epoxide hydrolase / lipid-phosphate phosphatase: EPHX2.
* Arachidonate <=> 11,12-EET. Arachidonate + Oxygen + NADPH + H+ <=> 11,12-EET + NADP+ + H2O (R07050, EC 1.14.14.1, 1.14.14.-). Catalysed by cytochrome P450 family 2 subfamily J: CYP2J2; cytochrome P450 family 2 subfamily B6: CYP2B6; cytochrome P450 family 2 subfamily C8: CYP2C8; cytochrome P450 family 2 subfamily C9: CYP2C9.
* 11,12-EET <=> 11,12-DHET. 11,12-EET + H2O <=> 11,12-DHET (R07109, EC 3.3.2.10). Catalysed by soluble epoxide hydrolase / lipid-phosphate phosphatase: EPHX2.
* Arachidonate <=> 8,9-EET. Arachidonate + Oxygen + NADPH + H+ <=> 8,9-EET + NADP+ + H2O (R07051, EC 1.14.14.1, 1.14.14.-). Catalysed by cytochrome P450 family 2 subfamily J: CYP2J2; cytochrome P450 family 2 subfamily B6: CYP2B6; cytochrome P450 family 2 subfamily C9: CYP2C9.
* 8,9-EET <=> 8,9-DHET. 8,9-EET + H2O <=> 8,9-DHET (R07110, EC 3.3.2.10). Catalysed by soluble epoxide hydrolase / lipid-phosphate phosphatase: EPHX2.
* Arachidonate <=> 5,6-EET. Arachidonate + Oxygen + NADPH + H+ <=> 5,6-EET + NADP+ + H2O (R07052, EC 1.14.14.1, 1.14.14.-). Catalysed by cytochrome P450 family 2 subfamily J: CYP2J2; cytochrome P450 family 2 subfamily B6: CYP2B6.
* 5,6-EET <=> 5,6-DHET. 5,6-EET + H2O <=> 5,6-DHET (R07111, EC 3.3.2.10). Catalysed by soluble epoxide hydrolase / lipid-phosphate phosphatase: EPHX2.
* Arachidonate <=> 8(S)-HPETE. Arachidonate + Oxygen <=> 8(S)-HPETE (R07053, EC 1.13.11.-). Catalysed by arachidonate 15-lipoxygenase (second type) / 8-lipoxygenase (S-type): 100971127.
* Prostaglandin H2 <=> Prostaglandin I2 (R02267, EC 5.3.99.4). Catalysed by prostacyclin synthase: PTGIS (100987973).
* Prostaglandin D2 <=> Prostaglandin H2. Prostaglandin H2 <=> Prostaglandin D2 (R02266, EC 5.3.99.2). Catalysed by prostaglandin-H2 D-isomerase: PTGDS (100983768); prostaglandin-H2 D-isomerase / glutathione transferase: HPGDS.
* Thromboxane A2 <=> Prostaglandin H2. Prostaglandin H2 <=> Thromboxane A2 (R02268, EC 5.3.99.5). Catalysed by thromboxane-A synthase: TBXAS1 (100974860).
* Nicotinamide-beta-riboside <=> Nicotinamide. Nicotinamide-beta-riboside + Orthophosphate <=> Nicotinamide + alpha-D-Ribose 1-phosphate (R02294, EC 2.4.2.1). Catalysed by purine-nucleoside phosphorylase: PNP.
* Nicotinamide-beta-riboside <=> Nicotinamide D-ribonucleotide. Nicotinamide D-ribonucleotide + H2O <=> Nicotinamide-beta-riboside + Orthophosphate (R02323, EC 3.1.3.5). Catalysed by 5'-nucleotidase: NT5DC4, NT5C1B, NT5M, NT5C, NT5C2, NT5C1A; 5'-nucleotidase: NT5E.
* Nicotinamide D-ribonucleotide <=> NAD+. NAD+ + H2O <=> AMP + Nicotinamide D-ribonucleotide (R00103, EC 3.6.1.22, 3.6.1.9). Catalysed by ectonucleotide pyrophosphatase/phosphodiesterase family member 1/3: ENPP3, ENPP1; NAD+ diphosphatase: NUDT12, NUDT13.
* Nicotinamide D-ribonucleotide <=> NAD+. ATP + Nicotinamide D-ribonucleotide <=> Diphosphate + NAD+ (R00137, EC 2.7.7.1, 2.7.7.18). Catalysed by nicotinamide mononucleotide adenylyltransferase: NMNAT2, NMNAT3, NMNAT1.
* Nicotinamide D-ribonucleotide <=> Nicotinamide. Nicotinamide D-ribonucleotide + Diphosphate <=> Nicotinamide + 5-Phospho-alpha-D-ribose 1-diphosphate (R01271, EC 2.4.2.12). Catalysed by nicotinamide phosphoribosyltransferase: NAMPT (100978652).
* Nicotinamide-beta-riboside <=> Nicotinamide D-ribonucleotide. ATP + Nicotinamide-beta-riboside <=> ADP + Nicotinamide D-ribonucleotide (R02324, EC 2.7.1.22). Catalysed by nicotinamide/nicotinate riboside kinase: NMRK1, NMRK2.
* Bilirubin <=> Bilirubin beta-diglucuronide. 2 UDP-glucuronate + Bilirubin <=> 2 UDP + Bilirubin beta-diglucuronide (R02389, EC 2.4.1.17). Catalysed by glucuronosyltransferase: 100973813, UGT2B4, UGT2B15, 100975382, 100975751, 100976704, 100977043, 100977378, UGT2A3, 100980327, UGT2B10, 100984166, 100986642, 117979273, 117979275, 117979276, 117979277, 129397317, 129397346, 129397347, 129397348.
* Bilirubin <=> Biliverdin. Bilirubin + NAD+ <=> Biliverdin + NADH + H+ (R02391, EC 1.3.1.24). Catalysed by biliverdin reductase: BLVRA (100976517); biliverdin reductase / flavin reductase: BLVRB (100989093).
* Bilirubin <=> Biliverdin. Bilirubin + NADP+ <=> Biliverdin + NADPH + H+ (R02393, EC 1.3.1.24). Catalysed by biliverdin reductase: BLVRA; biliverdin reductase / flavin reductase: BLVRB.
* Cysteamine <=> Hypotaurine. Cysteamine + Oxygen <=> Hypotaurine (R02467, EC 1.13.11.19). Catalysed by cysteamine dioxygenase: ADO (100991144).
* Deoxycytidine <=> Deoxyuridine. Deoxycytidine + H2O <=> Deoxyuridine + Ammonia (R02485, EC 3.5.4.5). Catalysed by cytidine deaminase: CDA.
* Deoxyuridine <=> dUMP. ATP + Deoxyuridine <=> ADP + dUMP (R02099, EC 2.7.1.21). Catalysed by thymidine kinase: TK1, TK2.
* Deoxyuridine <=> dUMP. dUMP + H2O <=> Deoxyuridine + Orthophosphate (R02102, EC 3.1.3.5, 3.1.3.89). Catalysed by 5'-nucleotidase: NT5DC4, NT5C1B, NT5M, NT5C, NT5C2, NT5C1A; 5'-deoxynucleotidase: HDDC2; 5'-nucleotidase: NT5E.
* Deoxyuridine <=> Uracil. Deoxyuridine + Orthophosphate <=> Uracil + 2-Deoxy-D-ribose 1-phosphate (R02484, EC 2.4.2.3, 2.4.2.4, 2.4.2.1). Catalysed by uridine phosphorylase: UPP1, 100995749; thymidine phosphorylase: TYMP; purine-nucleoside phosphorylase: PNP.
* (R)-Lactaldehyde <=> Methylglyoxal. (R)-Lactaldehyde + NAD+ <=> Methylglyoxal + NADH + H+ (R02527, EC 1.1.1.79). Catalysed by glyoxylate/hydroxypyruvate reductase: GRHPR.
* (R)-S-Lactoylglutathione <=> Methylglyoxal. (R)-S-Lactoylglutathione <=> Glutathione + Methylglyoxal (R02530, EC 4.4.1.5). Catalysed by lactoylglutathione lyase: GLO1 (100969406).
* Prostaglandin F2alpha <=> Prostaglandin E2. Prostaglandin F2alpha + NADP+ <=> Prostaglandin E2 + NADPH + H+ (R02581, EC 1.1.1.184, 1.1.1.189). Catalysed by carbonyl reductase 1: CBR1; carbonyl reductase 3: CBR3 (100982905).
* Prostaglandin E2 <=> Prostaglandin H2. Prostaglandin H2 <=> Prostaglandin E2 (R02265, EC 5.3.99.3). Catalysed by microsomal prostaglandin-E synthase 2: PTGES2 (100990863); microsomal prostaglandin-E synthase 1: PTGES (100988615); cytosolic prostaglandin-E synthase: 100967263, PTGES3 (100967487).
* N-Trimethyl-2-aminoethylphosphonate <=> CMP-N-trimethyl-2-aminoethylphosphonate. CTP + N-Trimethyl-2-aminoethylphosphonate <=> Diphosphate + CMP-N-trimethyl-2-aminoethylphosphonate (R02590, EC 2.7.7.15). Catalysed by choline-phosphate cytidylyltransferase: PCYT1A, PCYT1B.
* CMP-N-trimethyl-2-aminoethylphosphonate <=> Diacylglyceryl-N-trimethyl-2-aminoethylphosphonate. CMP-N-trimethyl-2-aminoethylphosphonate + 1,2-Diacyl-sn-glycerol <=> CMP + Diacylglyceryl-N-trimethyl-2-aminoethylphosphonate (R04922, EC 2.7.8.2). Catalysed by diacylglycerol cholinephosphotransferase: CHPT1, 103782869; choline/ethanolamine phosphotransferase: CEPT1.
* beta-D-Fructose 2,6-bisphosphate <=> beta-D-Fructose 6-phosphate. beta-D-Fructose 2,6-bisphosphate + H2O <=> beta-D-Fructose 6-phosphate + Orthophosphate (R02731, EC 3.1.3.46). Catalysed by 6-phosphofructo-2-kinase / fructose-2,6-biphosphatase 3: PFKFB3 (100995244); fructose-2,6-bisphosphatase: TIGAR (100990161).
* beta-D-Fructose 6-phosphate <=> alpha-D-Glucose 6-phosphate. alpha-D-Glucose 6-phosphate <=> beta-D-Fructose 6-phosphate (R02740, EC 5.3.1.9). Catalysed by glucose-6-phosphate isomerase: GPI.
* 2-Deoxy-D-ribose 1-phosphate <=> 2-Deoxy-D-ribose 5-phosphate (R02749, EC 5.4.2.7). Catalysed by phosphoglucomutase / phosphopentomutase: PGM2.
* 2-Deoxy-D-ribose 5-phosphate <=> D-Glyceraldehyde 3-phosphate. 2-Deoxy-D-ribose 5-phosphate <=> D-Glyceraldehyde 3-phosphate + Acetaldehyde (R01066, EC 4.1.2.4). Catalysed by deoxyribose-phosphate aldolase: DERA (100981648).
* 2-Deoxy-D-ribose 5-phosphate <=> Deoxyribose. 2-Deoxy-D-ribose 5-phosphate + ADP <=> Deoxyribose + ATP (R02750, EC 2.7.1.15). Catalysed by ribokinase: RBKS.
* 3-Oxoacyl-[acyl-carrier protein] <=> (3R)-3-Hydroxyacyl-[acyl-carrier protein]. (3R)-3-Hydroxyacyl-[acyl-carrier protein] + NADP+ <=> 3-Oxoacyl-[acyl-carrier protein] + NADPH + H+ (R02767, EC 1.1.1.-). Catalysed by carbonyl reductase 4 / 3-oxoacyl-[acyl-carrier protein] reductase beta subunit: CBR4.
* P1,P4-Bis(5'-xanthosyl) tetraphosphate <=> XTP. P1,P4-Bis(5'-xanthosyl) tetraphosphate + H2O <=> XTP + Xanthosine 5'-phosphate (R02805, EC 3.6.1.17). Catalysed by bis(5'-nucleosidyl)-tetraphosphatase: NUDT2.
* XTP <=> Xanthosine 5'-phosphate. XTP + H2O <=> Xanthosine 5'-phosphate + Diphosphate (R02720, EC 3.6.1.66). Catalysed by XTP/dITP diphosphohydrolase: ITPA.
* 21-Deoxycortisol <=> Cortisol. 21-Deoxycortisol + [Reduced NADPH---hemoprotein reductase] + Oxygen <=> Cortisol + [Oxidized NADPH---hemoprotein reductase] + H2O (R02838, EC 1.14.14.16). Catalysed by steroid 21-monooxygenase: 117980568, 117980569.
* 5-Hydroxyindoleacetaldehyde <=> Serotonin. Serotonin + H2O + Oxygen <=> 5-Hydroxyindoleacetaldehyde + Ammonia + Hydrogen peroxide (R02908, EC 1.4.3.4). Catalysed by monoamine oxidase: MAOB, MAOA.
* Pantetheine <=> Pantetheine 4'-phosphate. ATP + Pantetheine <=> ADP + Pantetheine 4'-phosphate (R02971, EC 2.7.1.33). Catalysed by type II pantothenate kinase: PANK3, PANK1, PANK2.
* Pantetheine <=> Pantothenate. Pantetheine + H2O <=> Pantothenate + Cysteamine (R02973, EC 3.5.1.92). Catalysed by pantetheine hydrolase: VNN1 (100978332), VNN3P (100978987), VNN2 (100979321).
* Leukotriene B4 <=> Leukotriene A4. Leukotriene A4 + H2O <=> Leukotriene B4 (R03057, EC 3.3.2.6). Catalysed by leukotriene-A4 hydrolase: LTA4H (100984721).
* Leukotriene A4 <=> 5(S)-HPETE. 5(S)-HPETE <=> Leukotriene A4 + H2O (R03058, EC 1.13.11.34). Catalysed by arachidonate 5-lipoxygenase: ALOX5 (100979027).
* 5(S)-HPETE <=> Arachidonate. Arachidonate + Oxygen <=> 5(S)-HPETE (R01595, EC 1.13.11.34). Catalysed by arachidonate 5-lipoxygenase: ALOX5.
* 5(S)-HPETE <=> 5(S)-HETE. 2 Glutathione + 5(S)-HPETE <=> Glutathione disulfide + 5(S)-HETE + H2O (R07034, EC 1.11.1.12). Catalysed by phospholipid-hydroperoxide glutathione peroxidase: GPX4.
* Leukotriene C4 <=> Leukotriene A4. Leukotriene A4 + Glutathione <=> Leukotriene C4 (R03059, EC 4.4.1.20). Catalysed by leukotriene-C4 synthase: LTC4S (100983593).
* 3-Mercaptolactate <=> Mercaptopyruvate. 3-Mercaptolactate + NAD+ <=> Mercaptopyruvate + NADH + H+ (R03104, EC 1.1.1.27). Catalysed by L-lactate dehydrogenase: LDHB, LDHAL6B, LDHA, LDHC, LDHAL6A, 129393105.
* N-Formyl-L-aspartate <=> L-Aspartate. N-Formyl-L-aspartate + H2O <=> Formate + L-Aspartate (R00526, EC 3.5.1.15). Catalysed by aspartoacylase: ASPA.
* 4-Trimethylammoniobutanal <=> 4-Trimethylammoniobutanoate. 4-Trimethylammoniobutanal + NAD+ + H2O <=> 4-Trimethylammoniobutanoate + NADH + H+ (R03283, EC 1.2.1.3, 1.2.1.47). Catalysed by aldehyde dehydrogenase (NAD+): ALDH3A2, ALDH2, ALDH1B1; aldehyde dehydrogenase family 9 member A1: ALDH9A1; aldehyde dehydrogenase family 7 member A1: 100970644, ALDH7A1.
* 4-Trimethylammoniobutanoate <=> Carnitine. 4-Trimethylammoniobutanoate + 2-Oxoglutarate + Oxygen <=> Carnitine + Succinate + CO2 (R02397, EC 1.14.11.1). Catalysed by gamma-butyrobetaine dioxygenase: BBOX1 (100987653).
* D-myo-Inositol 1,3-bisphosphate <=> Inositol 1-phosphate. D-myo-Inositol 1,3-bisphosphate + H2O <=> Inositol 1-phosphate + Orthophosphate (R03330, EC 3.1.3.64). Catalysed by myotubularin: MTM1.
* Protein lysine <=> Procollagen 5-hydroxy-L-lysine. Protein lysine + 2-Oxoglutarate + Oxygen <=> Procollagen 5-hydroxy-L-lysine + Succinate + CO2 (R03376, EC 1.14.11.4). Catalysed by procollagen-lysine,2-oxoglutarate 5-dioxygenase 1: PLOD1 (100973324); procollagen-lysine,2-oxoglutarate 5-dioxygenase 2: PLOD2 (100969240); lysyl hydroxylase/galactosyltransferase/glucosyltransferase: PLOD3 (100968399).
* Procollagen 5-hydroxy-L-lysine <=> 5-(D-Galactosyloxy)-L-lysine-procollagen. UDP-alpha-D-galactose + Procollagen 5-hydroxy-L-lysine <=> UDP + 5-(D-Galactosyloxy)-L-lysine-procollagen (R03380, EC 2.4.1.50). Catalysed by collagen beta-1,O-galactosyltransferase: COLGALT1 (100982312), COLGALT2 (100992518); lysyl hydroxylase/galactosyltransferase/glucosyltransferase: PLOD3.
* L-Hydroxylysine <=> 5-Phosphooxy-L-lysine. GTP + L-Hydroxylysine <=> GDP + 5-Phosphooxy-L-lysine (R03378, EC 2.7.1.81). Catalysed by hydroxylysine kinase: HYKK (100990244).
* 5-Phosphooxy-L-lysine <=> L-2-Aminoadipate 6-semialdehyde. 5-Phosphooxy-L-lysine + H2O <=> L-2-Aminoadipate 6-semialdehyde + Ammonia + Orthophosphate (R10270, EC 4.2.3.134). Catalysed by 5-phosphonooxy-L-lysine phospho-lyase: PHYKPL (100991193).
* 1-(1-Alkenyl)-sn-glycero-3-phosphoethanolamine <=> sn-Glycero-3-phosphoethanolamine. 1-(1-Alkenyl)-sn-glycero-3-phosphoethanolamine + H2O <=> Aldehyde + sn-Glycero-3-phosphoethanolamine (R03415, EC 3.3.2.2). Catalysed by alkenylglycerophosphocholine hydrolase: TMEM86A (100974532), TMEM86B (100985350).
* N6,N6,N6-Trimethyl-L-lysine <=> (3S)-3-Hydroxy-N6,N6,N6-trimethyl-L-lysine. N6,N6,N6-Trimethyl-L-lysine + 2-Oxoglutarate + Oxygen <=> (3S)-3-Hydroxy-N6,N6,N6-trimethyl-L-lysine + Succinate + CO2 (R03451, EC 1.14.11.8). Catalysed by trimethyllysine dioxygenase: TMLHE (100989743).
* 1D-myo-Inositol 3,4,5,6-tetrakisphosphate <=> 1D-myo-Inositol 1,3,4,5,6-pentakisphosphate. ATP + 1D-myo-Inositol 3,4,5,6-tetrakisphosphate <=> ADP + 1D-myo-Inositol 1,3,4,5,6-pentakisphosphate (R03479, EC 2.7.1.134). Catalysed by inositol-1,3,4-trisphosphate 5/6-kinase / inositol-tetrakisphosphate 1-kinase: ITPK1.
* Phylloquinone <=> Vitamin K1 epoxide. Phylloquinone + Oxidized dithiothreitol + H2O <=> Vitamin K1 epoxide + Dithiothreitol (R03511, EC 1.17.4.4). Catalysed by vitamin-K-epoxide reductase (warfarin-sensitive): VKORC1L1 (100979578), VKORC1 (103784246).
* Vitamin K1 epoxide <=> Phylloquinol. Gla protein + Vitamin K1 epoxide + H2O <=> Gla protein precursor + Phylloquinol + CO2 + Oxygen (R05144, EC 4.1.1.90). Catalysed by vitamin K-dependent gamma-carboxylase: GGCX (100979139).
* 2-Hydroxyglutarate <=> 2-Oxoglutarate. 2-Hydroxyglutarate + FAD <=> 2-Oxoglutarate + FADH2 (R03534, EC 1.1.99.2). Catalysed by 2-hydroxyglutarate dehydrogenase: L2HGDH (100978899).
* Carbamate <=> Carbamoyl phosphate. ATP + Carbamate <=> ADP + Carbamoyl phosphate (R01395, EC 6.3.5.5). Catalysed by carbamoyl-phosphate synthase / aspartate carbamoyltransferase / dihydroorotase: CAD.
* L-Selenocysteine <=> L-Alanine + Hydrogen selenide. L-Selenocysteine + Reduced acceptor <=> Hydrogen selenide + L-Alanine + Acceptor (R03599, EC 4.4.1.16). Catalysed by selenocysteine lyase: SCLY (100974077).
* Hydrogen selenide <=> Selenophosphoric acid. ATP + Hydrogen selenide + H2O <=> AMP + Selenophosphoric acid + Orthophosphate (R03595, EC 2.7.9.3). Catalysed by selenide, water dikinase: 100970229, SEPHS1 (100976501), SEPHS2 (100980219).
* Selenophosphoric acid <=> L-Selenocysteinyl-tRNA(Sec). O-Phosphoseryl-tRNA(Sec) + Selenophosphoric acid + H2O <=> L-Selenocysteinyl-tRNA(Sec) + 2 Orthophosphate (R08224, EC 2.9.1.2). Catalysed by O-phospho-L-seryl-tRNASec:L-selenocysteinyl-tRNA synthase: SEPSECS (100992368).
* (9Z,11E)-(13S)-13-Hydroperoxyoctadeca-9,11-dienoic acid <=> Linoleate. Linoleate + Oxygen <=> (9Z,11E)-(13S)-13-Hydroperoxyoctadeca-9,11-dienoic acid (R03626, EC 1.13.11.33). Catalysed by arachidonate 15-lipoxygenase: ALOX15 (100990568).
* Linoleate <=> Phosphatidylcholine. Phosphatidylcholine + H2O <=> 1-Acyl-sn-glycero-3-phosphocholine + Linoleate (R07064, EC 3.1.1.4). Catalysed by secretory phospholipase A2: PLA2G1B, PLA2G12A, PLA2G2C, PLA2G2F, PLA2G2D, PLA2G5, PLA2G2A, PLA2G3, PLA2G12B, PLA2G10, PLA2G2E; phospholipase B1, membrane-associated: PLB1; cytosolic phospholipase A2: PLA2G4C, PLA2G4A, PLA2G4F, PLA2G4D, PLA2G4E, 117976139, 117977805, 117979213, 129393987; calcium-independent phospholipase A2: PLA2G6; HRAS-like suppressor 3: PLAAT2, PLAAT3.
* Glutaminyl-tRNA <=> L-Glutamine. ATP + L-Glutamine + tRNA(Gln) <=> AMP + Diphosphate + Glutaminyl-tRNA (R03652, EC 6.1.1.18). Catalysed by glutaminyl-tRNA synthetase: QARS1 (100970566).
* L-Dopachrome <=> 5,6-Dihydroxyindole-2-carboxylate (R03673, EC 5.3.3.12). Catalysed by dopachrome tautomerase: DCT (100975768).
* 5,6-Dihydroxyindole-2-carboxylate <=> 5,6-Indolequinone-2-carboxylic acid. 2 5,6-Dihydroxyindole-2-carboxylate + Oxygen <=> 2 5,6-Indolequinone-2-carboxylic acid + 2 H2O (R08965, EC 1.14.18.-). Catalysed by tyrosinase-related protein 1: TYRP1 (100991083).
* 5,6-Dihydroxyindole <=> Indole-5,6-quinone. 2 5,6-Dihydroxyindole + Oxygen <=> 2 Indole-5,6-quinone + 2 H2O (R04884, EC 1.14.18.1). Catalysed by tyrosinase: TYR.
* 2-Dehydro-3-deoxy-L-fuconate <=> L-Fuconate. L-Fuconate <=> 2-Dehydro-3-deoxy-L-fuconate + H2O (R03688, EC 4.2.1.68). Catalysed by L-fuconate dehydratase: ENOSF1 (100973408).
* Aminoacetone <=> Methylglyoxal. Aminoacetone + H2O + Oxygen <=> Methylglyoxal + Ammonia + Hydrogen peroxide (R02529, EC 1.4.3.21, 1.4.3.4). Catalysed by monoamine oxidase: MAOB, MAOA; primary-amine oxidase: AOC2, 100973737, 100974087.
* Linoleoyl-CoA <=> gamma-Linolenoyl-CoA. Linoleoyl-CoA + 2 Ferrocytochrome b5 + Oxygen + 2 H+ <=> gamma-Linolenoyl-CoA + 2 Ferricytochrome b5 + 2 H2O (R03814, EC 1.14.19.3). Catalysed by acyl-CoA 6-desaturase (Delta-6 desaturase): FADS2 (100980611).
* Phylloquinone <=> Phylloquinol. Phylloquinone + NADH + H+ <=> Phylloquinol + NAD+ (R03816, EC 1.6.5.2). Catalysed by NAD(P)H dehydrogenase (quinone): NQO1.
* Tryparedoxin <=> Tryparedoxin disulfide. 2'-Deoxyribonucleoside diphosphate + Tryparedoxin disulfide + H2O <=> Ribonucleoside diphosphate + Tryparedoxin (R08363, EC 1.17.4.1). Catalysed by ribonucleoside-diphosphate reductase subunit M1: RRM1; ribonucleoside-diphosphate reductase subunit M2: RRM2B, RRM2.
* Protein lysine <=> Protein N6-methyl-L-lysine. Protein lysine + S-Adenosyl-L-methionine <=> Protein N6-methyl-L-lysine + S-Adenosyl-L-homocysteine (R03875, EC 2.1.1.354, 2.1.1.355, 2.1.1.356, 2.1.1.357, 2.1.1.359, 2.1.1.360, 2.1.1.361, 2.1.1.364, 2.1.1.367, 2.1.1.370, 2.1.1.371, 2.1.1.60). Catalysed by [histone H3]-lysine9 N-methyltransferase (ecotropic virus integration site 1 protein): MECOM (100994741); [histone H3]-lysine4 N-trimethyltransferase ASH1L: ASH1L (100979709); [histone H3]-lysine4 N-trimethyltransferase MLL1: KMT2A (100984332); [histone H3]-lysine4 N-trimethyltransferase MLL2: KMT2D (100995808); [histone H3]-lysine4 N-trimethyltransferase MLL3: KMT2C (100992231); [histone H3]-lysine4 N-trimethyltransferase MLL5: KMT2E (100982828); [histone H3]-lysine9 N-trimethyltransferase SUV39H: SUV39H1 (100977497), SUV39H2 (100982469); [histone H3]-lysine9 N-trimethyltransferase EHMT: EHMT1 (100968253), EHMT2 (100991724); [histone H3]-lysine4 N-trimethyltransferase SETD1: SETD1A (100972983), SETD1B (100985657); [histone H3]-lysine36 N-trimethyltransferase: SETD2 (100993006); [histone H3]-lysine36 N-dimethyltransferase NSD2: NSD2 (100993332); [histone H3]-lysine4 N-dimethyltransferase / [histone H3]-lysine27 N-dimethyltransferase: NSD3 (100989573); [histone H3]-lysine4/36 N-trimethyltransferase SMYD: SMYD2 (100971786), SMYD1 (100983230), SMYD3 (100990317); [histone H3]-lysine79 N-trimethyltransferase: DOT1L (100969530); [histone H4]-lysine20 N-methyltransferase SETD8: 100978154, KMT5A (100986737), 117978852; [histone H3]-lysine27 N-trimethyltransferase EZH2: EZH2 (100971244); [histone H3]-lysine4 N-methyltransferase: SETD7 (100981554); [histone H3]-lysine9 N-trimethyltransferase PRDM2: PRDM2 (100971376); [histone H3]-lysine36 N-dimethyltransferase SETMAR: 100986203, 106635114; [histone H3]-lysine4 N-trimethyltransferase MLL4: KMT2B (100979249); [histone H3]-lysine36 N-dimethyltransferase NSD1: NSD1 (100991882); [histone H3]-lysine27 N-trimethyltransferase EZH1: EZH1 (100967877); [histone H3]-lysine9 N-trimethyltransferase SETDB2: SETDB2 (100986951); calmodulin-lysine N-methyltransferase: CAMKMT (100972522); [histone H4]-lysine20 N-methyltransferase PRDM6: PRDM6 (100982491); [histone H3]-lysine4 N-trimethyltransferase PRDM7/9: PRDM9 (100993054), 129395355; [histone H3]-lysine9 N-methyltransferase: PRDM16 (100974472).
* Protein N6-methyl-L-lysine <=> Protein N6,N6-dimethyl-L-lysine. S-Adenosyl-L-methionine + Protein N6-methyl-L-lysine <=> S-Adenosyl-L-homocysteine + Protein N6,N6-dimethyl-L-lysine (R04866, EC 2.1.1.354, 2.1.1.355, 2.1.1.356, 2.1.1.357, 2.1.1.359, 2.1.1.360, 2.1.1.362, 2.1.1.370, 2.1.1.371, 2.1.1.60). Catalysed by [histone H3]-lysine4 N-trimethyltransferase ASH1L: ASH1L; [histone H3]-lysine4 N-trimethyltransferase MLL1: KMT2A; [histone H3]-lysine4 N-trimethyltransferase MLL2: KMT2D; [histone H3]-lysine4 N-trimethyltransferase MLL3: KMT2C; [histone H3]-lysine4 N-trimethyltransferase MLL5: KMT2E; [histone H3]-lysine9 N-trimethyltransferase SUV39H: SUV39H1, SUV39H2; [histone H3]-lysine9 N-trimethyltransferase EHMT: EHMT1, EHMT2; [histone H3]-lysine4 N-trimethyltransferase SETD1: SETD1A, SETD1B; [histone H3]-lysine36 N-trimethyltransferase: SETD2; [histone H3]-lysine36 N-dimethyltransferase NSD2: NSD2; [histone H3]-lysine4 N-dimethyltransferase / [histone H3]-lysine27 N-dimethyltransferase: NSD3; [histone H3]-lysine4/36 N-trimethyltransferase SMYD: SMYD2, SMYD1, SMYD3; [histone H3]-lysine79 N-trimethyltransferase: DOT1L; [histone H4]-N-methyl-L-lysine20 N-methyltransferase: KMT5C (100984020), KMT5B (100995372); [histone H3]-lysine27 N-trimethyltransferase EZH2: EZH2; [histone H3]-lysine9 N-trimethyltransferase PRDM2: PRDM2; [histone H3]-lysine36 N-dimethyltransferase SETMAR: 100986203, 106635114; [histone H3]-lysine4 N-trimethyltransferase MLL4: KMT2B; [histone H3]-lysine36 N-dimethyltransferase NSD1: NSD1; [histone H3]-lysine27 N-trimethyltransferase EZH1: EZH1; [histone H3]-lysine9 N-trimethyltransferase SETDB2: SETDB2; calmodulin-lysine N-methyltransferase: CAMKMT; [histone H3]-lysine4 N-trimethyltransferase PRDM7/9: PRDM9, 129395355.
